Organism: Mus musculus
Category: Metabolite Pathway / Metabolic

Reactions among these elements:
1. Dihydroxyacetone phosphate + NADH => Glycerol 3-phosphate + NAD; enzyme: Glycerol-3-phosphate dehydrogenase [NAD(+)], cytoplasmic (Gpd1)
2. Isotetracosanoyl-CoA + Glycerol 3-phosphate => Coenzyme A + LysoPA(i-24:0/0:0); enzyme: Glycerol-3-phosphate acyltransferase (Gpam)
3. LysoPA(i-24:0/0:0) + Stearoyl-CoA => Coenzyme A + PA(i-24:0/18:0); enzyme: 1-Acyl-sn-glycerol-3-phosphate acyltransferase (Agpat2)
4. PA(i-24:0/18:0) + Water => DG(i-24:0/18:0/0:0) + Phosphate; enzyme: Phosphatidate phosphatase (Lpin1)
5. DG(i-24:0/18:0/0:0) + Heptadecanoyl-CoA => TG(i-24:0/18:0/17:0) + Coenzyme A; enzyme: Diacylglycerol O-acyltransferase

Proteins:
Glycerol-3-phosphate dehydrogenase [NAD(+)], cytoplasmic (Gpd1, P13707)

Metabolites:
Coenzyme A; DG(i-24:0/18:0/0:0); Dihydroxyacetone phosphate; Glycerol 3-phosphate; Heptadecanoyl-CoA; Hydrogen Ion; Isotetracosanoyl-CoA; LysoPA(i-24:0/0:0); NAD; NADH; PA(i-24:0/18:0); Phosphate; Stearoyl-CoA; TG(i-24:0/18:0/17:0); Water

Description:
A triglyceride (TG, triacylglycerol, TAG, or triacylglyceride) is an ester derived from glycerol and three fatty acids. Triglycerides are the main constituents of body fat in humans and other animals, as well as vegetable fat. They are also present in the blood to enable the bidirectional transference of adipose fat and blood glucose from the liver, and are a major component of human skin oils. (Wikipedia) De novo biosynthesis of triglycerides is also known as the phosphatidic acid pathway, and it is mainly associated with the liver and adipose tissue. All membrane-localized enzymes are coloured dark green in the image. First, dihydroxyacetone phosphate (or glycerone phosphate) from glycolysis is used by the cytosolic enzyme glycerol-3-phosphate dehydrogenase [NAD(+)] to synthesize sn-glycerol 3-phosphate. Second, the mitochondrial outer membrane enzyme glycerol-3-phosphate acyltransferase esterifies an acyl-group to the sn-1 position of sn-glycerol 3-phosphate to form 1-acyl-sn-glycerol 3-phosphate (lysophosphatidic acid or LPA). The next three steps are localized to the endoplasmic reticulum membrane. The enzyme 1-acyl-sn-glycerol-3-phosphate acyltransferase converts LPA into phosphatidic acid (1,2-diacyl-sn-glycerol 3-phosphate) by esterifying an acyl-group to the sn-2 position of the glycerol backbone. Next, magnesium-dependent phosphatidate phosphatase catalyzes the conversion of phosphatidic acid into diacylglycerol. Last, the enzyme diacylglycerol O-acyltransferase synthesizes triacylglycerol from diacylglycerol and a fatty acyl-CoA.

References:
PMID 3027100, PMID 3755721, PMID 3015943, PMID 1721057, PMID 16682971, PMID 16141072, PMID 9299423, PMID 14656967, PMID 15367102, PMID 11792863, PMID 11138012, PMID 9789033

Pathway: De Novo Triacylglycerol Biosynthesis TG(i-24:0/18:0/17:0) (SMP0149550)